Cell Envelope Biosynthesis in Rhodomicrobium sp R RK 3
Subsystem of EMBL GEMs Rhodomicrobium sp R RK 3, a genome-scale metabolic model of Rhodomicrobium sp R RK 3. It holds 118 reactions and 49 genes.
The model file names no subsystems; reactions are grouped by the subsystem or pathway that their identifiers have in BiGG, VMH, KEGG or MetaCyc, so a group may be only a fragment of its pathway.

1. 3-oxoacyl-[acyl-carrier-protein] reductase (n-C4:0) (3OAR40), EC 1.1.1.100
   Acetoacetyl-ACP + H+ + Nicotinamide adenine dinucleotide phosphate - reduced <-> (3R)-3-Hydroxyacyl-[acyl-carrier protein] + Nicotinamide adenine dinucleotide phosphate  (cytosol)
   Genes: WP_088342573.1 or WP_088345260.1 or WP_088346589.1 or WP_088347821.1 or WP_088348014.1 or WP_088348704.1

2. 3-hydroxyacyl-[acyl-carrier-protein] dehydratase (n-C4:0) (3HAD40), EC 4.2.1.58
   (3R)-3-Hydroxyacyl-[acyl-carrier protein] -> But-2-enoyl-[acyl-carrier protein] + H2O  (cytosol)
   Genes: WP_088342510.1 or WP_088343115.1

3. Enoyl-[acyl-carrier-protein] reductase (NADH) (n-C4:0) (EAR40x), EC 2.3.1.-
   But-2-enoyl-[acyl-carrier protein] + H+ + Nicotinamide adenine dinucleotide - reduced -> Butyryl-ACP (n-C4:0ACP) + Nicotinamide adenine dinucleotide  (cytosol)
   Genes: WP_088343117.1 or WP_088348638.1

4. 3-oxoacyl-[acyl-carrier-protein] synthase (n-C6:0) (3OAS60), EC 2.3.1.86
   Butyryl-ACP (n-C4:0ACP) + H+ + Malonyl-[acyl-carrier protein] -> 3-Oxohexanoyl-[acyl-carrier protein] + Acyl carrier protein + CO2  (cytosol)
   Genes: WP_088343116.1 or WP_088346161.1 or WP_088348736.1 or WP_088348817.1

5. 3-oxoacyl-[acyl-carrier-protein] reductase (n-C6:0) (3OAR60), EC 2.3.1.86
   3-Oxohexanoyl-[acyl-carrier protein] + H+ + Nicotinamide adenine dinucleotide phosphate - reduced <-> (R)-3-Hydroxyhexanoyl-[acyl-carrier protein] + Nicotinamide adenine dinucleotide phosphate  (cytosol)
   Genes: WP_088342573.1 or WP_088345260.1 or WP_088346589.1 or WP_088347821.1 or WP_088348014.1 or WP_088348704.1

6. 3-hydroxyacyl-[acyl-carrier-protein] dehydratase (n-C6:0) (3HAD60), EC 4.2.1.59
   (R)-3-Hydroxyhexanoyl-[acyl-carrier protein] -> H2O + Trans-Hex-2-enoyl-[acyl-carrier protein]  (cytosol)
   Genes: WP_088342510.1 or WP_088343115.1

7. Enoyl-[acyl-carrier-protein] reductase (NADH) (n-C6:0) (EAR60x), EC 2.3.1.-
   H+ + Nicotinamide adenine dinucleotide - reduced + Trans-Hex-2-enoyl-[acyl-carrier protein] -> Hexanoyl-ACP (n-C6:0ACP) + Nicotinamide adenine dinucleotide  (cytosol)
   Genes: WP_088343117.1 or WP_088348638.1

8. 3-oxoacyl-[acyl-carrier-protein] synthase (n-C8:0) (3OAS80), EC 2.3.1.86
   H+ + Hexanoyl-ACP (n-C6:0ACP) + Malonyl-[acyl-carrier protein] -> 3-Oxooctanoyl-[acyl-carrier protein] + Acyl carrier protein + CO2  (cytosol)
   Genes: WP_088343116.1 or WP_088346161.1 or WP_088348736.1 or WP_088348817.1

9. 3-oxoacyl-[acyl-carrier-protein] reductase (n-C8:0) (3OAR80), EC 2.3.1.86
   3-Oxooctanoyl-[acyl-carrier protein] + H+ + Nicotinamide adenine dinucleotide phosphate - reduced <-> (R)-3-Hydroxyoctanoyl-[acyl-carrier protein] + Nicotinamide adenine dinucleotide phosphate  (cytosol)
   Genes: WP_088342573.1 or WP_088345260.1 or WP_088346589.1 or WP_088347821.1 or WP_088348014.1 or WP_088348704.1

10. 3-hydroxyacyl-[acyl-carrier-protein] dehydratase (n-C8:0) (3HAD80), EC 4.2.1.59
   (R)-3-Hydroxyoctanoyl-[acyl-carrier protein] -> H2O + Trans-Oct-2-enoyl-[acyl-carrier protein]  (cytosol)
   Genes: WP_088342510.1 or WP_088343115.1

11. Enoyl-[acyl-carrier-protein] reductase (NADH) (n-C8:0) (EAR80x), EC 2.3.1.-
   H+ + Nicotinamide adenine dinucleotide - reduced + Trans-Oct-2-enoyl-[acyl-carrier protein] -> Nicotinamide adenine dinucleotide + Octanoyl-ACP (n-C8:0ACP)  (cytosol)
   Genes: WP_088343117.1 or WP_088348638.1

12. 3-oxoacyl-[acyl-carrier-protein] synthase (n-C10:0) (3OAS100), EC 2.3.1.86
   H+ + Malonyl-[acyl-carrier protein] + Octanoyl-ACP (n-C8:0ACP) -> 3-Oxodecanoyl-[acyl-carrier protein] + Acyl carrier protein + CO2  (cytosol)
   Genes: WP_088343116.1 or WP_088346161.1 or WP_088348736.1 or WP_088348817.1

13. 3-oxoacyl-[acyl-carrier-protein] reductase (n-C10:0) (3OAR100), EC 2.3.1.86
   3-Oxodecanoyl-[acyl-carrier protein] + H+ + Nicotinamide adenine dinucleotide phosphate - reduced <-> (R)-3-Hydroxydecanoyl-[acyl-carrier protein] + Nicotinamide adenine dinucleotide phosphate  (cytosol)
   Genes: WP_088342573.1 or WP_088345260.1 or WP_088346589.1 or WP_088347821.1 or WP_088348014.1 or WP_088348704.1

14. 3-hydroxyacyl-[acyl-carrier-protein] dehydratase (n-C10:0) (3HAD100), EC 4.2.1.59
   (R)-3-Hydroxydecanoyl-[acyl-carrier protein] -> H2O + Trans-Dec-2-enoyl-[acyl-carrier protein]  (cytosol)
   Genes: WP_088342510.1 or WP_088343115.1

15. Enoyl-[acyl-carrier-protein] reductase (NADH) (n-C10:0) (EAR100x), EC 2.3.1.-
   H+ + Nicotinamide adenine dinucleotide - reduced + Trans-Dec-2-enoyl-[acyl-carrier protein] -> Decanoyl-ACP (n-C10:0ACP) + Nicotinamide adenine dinucleotide  (cytosol)
   Genes: WP_088343117.1 or WP_088348638.1

16. 3-oxoacyl-[acyl-carrier-protein] synthase (n-C12:0) (3OAS120), EC 2.3.1.86
   Decanoyl-ACP (n-C10:0ACP) + H+ + Malonyl-[acyl-carrier protein] -> 3-Oxododecanoyl-[acyl-carrier protein] + Acyl carrier protein + CO2  (cytosol)
   Genes: WP_088343116.1 or WP_088346161.1 or WP_088348736.1 or WP_088348817.1

17. 3-oxoacyl-[acyl-carrier-protein] reductase (n-C12:0) (3OAR120), EC 2.3.1.86
   3-Oxododecanoyl-[acyl-carrier protein] + H+ + Nicotinamide adenine dinucleotide phosphate - reduced <-> (R)-3-Hydroxydodecanoyl-[acyl-carrier protein] + Nicotinamide adenine dinucleotide phosphate  (cytosol)
   Genes: WP_088342573.1 or WP_088345260.1 or WP_088346589.1 or WP_088347821.1 or WP_088348014.1 or WP_088348704.1

18. 3-hydroxyacyl-[acyl-carrier-protein] dehydratase (n-C12:0) (3HAD120), EC 4.2.1.59
   (R)-3-Hydroxydodecanoyl-[acyl-carrier protein] -> H2O + Trans-Dodec-2-enoyl-[acyl-carrier protein]  (cytosol)
   Genes: WP_088342510.1 or WP_088343115.1

19. Enoyl-[acyl-carrier-protein] reductase (NADH) (n-C12:0) (EAR120x), EC 2.3.1.-
   H+ + Nicotinamide adenine dinucleotide - reduced + Trans-Dodec-2-enoyl-[acyl-carrier protein] -> Dodecanoyl-ACP (n-C12:0ACP) + Nicotinamide adenine dinucleotide  (cytosol)
   Genes: WP_088343117.1 or WP_088348638.1

20. 3-oxoacyl-[acyl-carrier-protein] synthase (n-C14:0) (3OAS140), EC 2.3.1.86
   Dodecanoyl-ACP (n-C12:0ACP) + H+ + Malonyl-[acyl-carrier protein] -> 3-Oxotetradecanoyl-[acyl-carrier protein] + Acyl carrier protein + CO2  (cytosol)
   Genes: WP_088343116.1 or WP_088346161.1 or WP_088348736.1 or WP_088348817.1

21. 3-oxoacyl-[acyl-carrier-protein] reductase (n-C14:0) (3OAR140), EC 2.3.1.86
   3-Oxotetradecanoyl-[acyl-carrier protein] + H+ + Nicotinamide adenine dinucleotide phosphate - reduced <-> (R)-3-Hydroxytetradecanoyl-[acyl-carrier protein] + Nicotinamide adenine dinucleotide phosphate  (cytosol)
   Genes: WP_088342573.1 or WP_088345260.1 or WP_088346589.1 or WP_088347821.1 or WP_088348014.1 or WP_088348704.1

22. 3-hydroxyacyl-[acyl-carrier-protein] dehydratase (n-C14:0) (3HAD140), EC 4.2.1.59
   (R)-3-Hydroxytetradecanoyl-[acyl-carrier protein] -> H2O + Trans-Tetradec-2-enoyl-[acyl-carrier protein]  (cytosol)
   Genes: WP_088342510.1 or WP_088343115.1

23. Enoyl-[acyl-carrier-protein] reductase (NADH) (n-C14:0) (EAR140x), EC 2.3.1.-
   H+ + Nicotinamide adenine dinucleotide - reduced + Trans-Tetradec-2-enoyl-[acyl-carrier protein] -> Myristoyl-ACP (n-C14:0ACP) + Nicotinamide adenine dinucleotide  (cytosol)
   Genes: WP_088343117.1 or WP_088348638.1

24. 3-oxoacyl-[acyl-carrier-protein] synthase (n-C16:0) (3OAS160), EC 2.3.1.86
   H+ + Malonyl-[acyl-carrier protein] + Myristoyl-ACP (n-C14:0ACP) -> 3-Oxohexadecanoyl-[acyl-carrier protein] + Acyl carrier protein + CO2  (cytosol)
   Genes: WP_088343116.1 or WP_088346161.1 or WP_088348736.1 or WP_088348817.1

25. 3-oxoacyl-[acyl-carrier-protein] reductase (n-C16:0) (3OAR160), EC 2.3.1.86
   3-Oxohexadecanoyl-[acyl-carrier protein] + H+ + Nicotinamide adenine dinucleotide phosphate - reduced <-> R-3-hydroxypalmitoyl-[acyl-carrier protein] + Nicotinamide adenine dinucleotide phosphate  (cytosol)
   Genes: WP_088342573.1 or WP_088345260.1 or WP_088346589.1 or WP_088347821.1 or WP_088348014.1 or WP_088348704.1

26. 3-hydroxyacyl-[acyl-carrier-protein] dehydratase (n-C16:0) (3HAD160), EC 4.2.1.59
   R-3-hydroxypalmitoyl-[acyl-carrier protein] -> H2O + Trans-Hexadec-2-enoyl-[acyl-carrier protein]  (cytosol)
   Genes: WP_088342510.1 or WP_088343115.1

27. Enoyl-[acyl-carrier-protein] reductase (NADH) (n-C16:0) (EAR160x), EC 1.3.1.9
   H+ + Nicotinamide adenine dinucleotide - reduced + Trans-Hexadec-2-enoyl-[acyl-carrier protein] -> Nicotinamide adenine dinucleotide + Palmitoyl-ACP (n-C16:0ACP)  (cytosol)
   Genes: WP_088343117.1 or WP_088348638.1

28. 3-oxoacyl-[acyl-carrier-protein] synthase (n-C18:0) (3OAS180), EC 2.3.1.41
   H+ + Malonyl-[acyl-carrier protein] + Palmitoyl-ACP (n-C16:0ACP) -> 3-Oxooctadecanoyl-[acyl-carrier protein] + Acyl carrier protein + CO2  (cytosol)
   Genes: WP_088343116.1 or WP_088346161.1 or WP_088348736.1 or WP_088348817.1

29. 3-oxoacyl-[acyl-carrier-protein] reductase (n-C18:0) (3OAR180), EC 1.1.1.100
   3-Oxooctadecanoyl-[acyl-carrier protein] + H+ + Nicotinamide adenine dinucleotide phosphate - reduced <-> (R)-3-Hydroxyoctadecanoyl-[acyl-carrier protein] + Nicotinamide adenine dinucleotide phosphate  (cytosol)
   Genes: WP_088342573.1 or WP_088345260.1 or WP_088346589.1 or WP_088347821.1 or WP_088348014.1 or WP_088348704.1

30. 3-hydroxyacyl-[acyl-carrier-protein] dehydratase (n-C18:0) (3HAD180), EC 4.2.1.61
   (R)-3-Hydroxyoctadecanoyl-[acyl-carrier protein] -> H2O + Trans-octadec-2-enoyl-[acyl-carrier protein]  (cytosol)
   Genes: WP_088342510.1 or WP_088343115.1

31. Enoyl-[acyl-carrier-protein] reductase (NADH) (n-C18:0) (EAR180x), EC 1.3.1.9
   H+ + Nicotinamide adenine dinucleotide - reduced + Trans-octadec-2-enoyl-[acyl-carrier protein] -> Nicotinamide adenine dinucleotide + Octadecanoyl-ACP (n-C18:0ACP)  (cytosol)
   Genes: WP_088343117.1 or WP_088348638.1

32. Enoyl-[acyl-carrier-protein] reductase (NADPH) (n-C18:0) (EAR180y), EC 1.3.1.10
   H+ + Nicotinamide adenine dinucleotide phosphate - reduced + Trans-octadec-2-enoyl-[acyl-carrier protein] -> Nicotinamide adenine dinucleotide phosphate + Octadecanoyl-ACP (n-C18:0ACP)  (cytosol)
   Genes: WP_088343117.1 or WP_088348638.1

33. Acyl-[acyl-carrier-protein] synthetase  (n-C14:1) (AACPS2), EC 6.2.1.20
   Acyl carrier protein + ATP + Tetradecenoate (n-C14:1) -> AMP + Diphosphate + Cis-tetradec-7-enoyl-[acyl-carrier protein] (n-C14:1)  (cytosol)

34. 3-oxoacyl-[acyl-carrier-protein] synthase (n-C16:1) (3OAS161), EC 2.3.1.41
   H+ + Malonyl-[acyl-carrier protein] + Cis-tetradec-7-enoyl-[acyl-carrier protein] (n-C14:1) -> 3-oxo-cis-palm-9-eoyl-[acyl-carrier protein] + Acyl carrier protein + CO2  (cytosol)
   Genes: WP_088343116.1 or WP_088346161.1 or WP_088348736.1 or WP_088348817.1

35. 3-oxoacyl-[acyl-carrier-protein] reductase (n-C16:1) (3OAR161), EC 1.1.1.100
   3-oxo-cis-palm-9-eoyl-[acyl-carrier protein] + H+ + Nicotinamide adenine dinucleotide phosphate - reduced -> (R)-3-hydroxy-cis-palm-9-eoyl-[acyl-carrier protein] + Nicotinamide adenine dinucleotide phosphate  (cytosol)
   Genes: WP_088342573.1 or WP_088345260.1 or WP_088346589.1 or WP_088347821.1 or WP_088348014.1 or WP_088348704.1

36. 3-hydroxyacyl-[acyl-carrier-protein] dehydratase (n-C16:1) (3HAD161), EC 4.2.1.61
   (R)-3-hydroxy-cis-palm-9-eoyl-[acyl-carrier protein] -> H2O + Trans-3-cis-9-palmitoleoyl-[acyl-carrier protein]  (cytosol)
   Genes: WP_088342510.1 or WP_088343115.1

37. Enoyl-[acyl-carrier-protein] reductase (NADH) (n-C16:1) (EAR161x), EC 1.3.1.9
   H+ + Nicotinamide adenine dinucleotide - reduced + Trans-3-cis-9-palmitoleoyl-[acyl-carrier protein] -> Cis-hexadec-9-enoyl-[acyl-carrier protein] (n-C16:1) + Nicotinamide adenine dinucleotide  (cytosol)
   Genes: WP_088343117.1 or WP_088348638.1

38. 3-oxoacyl-[acyl-carrier-protein] synthase (n-C18:1) (3OAS181), EC 2.3.1.179
   H+ + Cis-hexadec-9-enoyl-[acyl-carrier protein] (n-C16:1) + Malonyl-[acyl-carrier protein] -> 3-oxo-cis-vacc-11-enoyl-[acyl-carrier protein] + Acyl carrier protein + CO2  (cytosol)
   Genes: WP_088343116.1 or WP_088346161.1 or WP_088348736.1 or WP_088348817.1

39. 3-oxoacyl-[acyl-carrier-protein] reductase (n-C18:1) (3OAR181), EC 1.1.1.100
   3-oxo-cis-vacc-11-enoyl-[acyl-carrier protein] + H+ + Nicotinamide adenine dinucleotide phosphate - reduced -> (R)-3-hydroxy-cis-vacc-11-enoyl-[acyl-carrier protein] + Nicotinamide adenine dinucleotide phosphate  (cytosol)
   Genes: WP_088342573.1 or WP_088345260.1 or WP_088346589.1 or WP_088347821.1 or WP_088348014.1 or WP_088348704.1

40. 3-hydroxyacyl-[acyl-carrier-protein] dehydratase (n-C18:1) (3HAD181), EC 4.2.1.61
   (R)-3-hydroxy-cis-vacc-11-enoyl-[acyl-carrier protein] -> H2O + Trans-3-cis-11-vacceoyl-[acyl-carrier protein]  (cytosol)
   Genes: WP_088342510.1 or WP_088343115.1

41. Enoyl-[acyl-carrier-protein] reductase (NADH) (n-C18:1) (EAR181x), EC 1.3.1.9
   H+ + Nicotinamide adenine dinucleotide - reduced + Trans-3-cis-11-vacceoyl-[acyl-carrier protein] -> Nicotinamide adenine dinucleotide + Cis-octadec-11-enoyl-[acyl-carrier protein] (n-C18:1)  (cytosol)
   Genes: WP_088343117.1 or WP_088348638.1

42. Enoyl-[acyl-carrier-protein] reductase (NADPH) (n-C18:1) (EAR181y), EC 1.3.1.10
   H+ + Nicotinamide adenine dinucleotide phosphate - reduced + Trans-3-cis-11-vacceoyl-[acyl-carrier protein] -> Nicotinamide adenine dinucleotide phosphate + Cis-octadec-11-enoyl-[acyl-carrier protein] (n-C18:1)  (cytosol)
   Genes: WP_088343117.1 or WP_088348638.1

43. Acyl-[acyl-carrier-protein] synthetase  (n-C12:0) (AACPS7), EC 6.2.1.
   Acyl carrier protein + ATP + Dodecanoate (n-C12:0) -> AMP + Dodecanoyl-ACP (n-C12:0ACP) + Diphosphate  (cytosol)

44. Acyl-[acyl-carrier-protein] synthetase  (n-C10:0) (AACPS8), EC 6.2.1.20
   Acyl carrier protein + ATP + Decanoate (n-C10:0) -> AMP + Decanoyl-ACP (n-C10:0ACP) + Diphosphate  (cytosol)

45. Acyl-[acyl-carrier-protein] synthetase  (n-C8:0) (AACPS9), EC 6.2.1.
   Acyl carrier protein + ATP + Octanoate (n-C8:0) -> AMP + Octanoyl-ACP (n-C8:0ACP) + Diphosphate  (cytosol)

46. Enoyl-[acyl-carrier-protein] reductase (NADPH) (n-C16:1) (EAR161y), EC 1.3.1.10
   H+ + Nicotinamide adenine dinucleotide phosphate - reduced + Trans-3-cis-9-palmitoleoyl-[acyl-carrier protein] -> Cis-hexadec-9-enoyl-[acyl-carrier protein] (n-C16:1) + Nicotinamide adenine dinucleotide phosphate  (cytosol)
   Genes: WP_088343117.1 or WP_088348638.1

47. Enoyl-[acyl-carrier-protein] reductase (NADPH) (n-C16:0) (EAR160y), EC 1.3.1.10
   H+ + Nicotinamide adenine dinucleotide phosphate - reduced + Trans-Hexadec-2-enoyl-[acyl-carrier protein] -> Nicotinamide adenine dinucleotide phosphate + Palmitoyl-ACP (n-C16:0ACP)  (cytosol)
   Genes: WP_088343117.1 or WP_088348638.1

48. Enoyl-[acyl-carrier-protein] reductase (NADPH) (n-C14:0) (EAR140y), EC 2.3.1.86
   H+ + Nicotinamide adenine dinucleotide phosphate - reduced + Trans-Tetradec-2-enoyl-[acyl-carrier protein] -> Myristoyl-ACP (n-C14:0ACP) + Nicotinamide adenine dinucleotide phosphate  (cytosol)
   Genes: WP_088343117.1 or WP_088348638.1

49. Enoyl-[acyl-carrier-protein] reductase (NADPH) (n-C12:0) (EAR120y), EC 2.3.1.86
   H+ + Nicotinamide adenine dinucleotide phosphate - reduced + Trans-Dodec-2-enoyl-[acyl-carrier protein] -> Dodecanoyl-ACP (n-C12:0ACP) + Nicotinamide adenine dinucleotide phosphate  (cytosol)
   Genes: WP_088343117.1 or WP_088348638.1

50. Enoyl-[acyl-carrier-protein] reductase (NADPH) (n-C10:0) (EAR100y), EC 2.3.1.86
   H+ + Nicotinamide adenine dinucleotide phosphate - reduced + Trans-Dec-2-enoyl-[acyl-carrier protein] -> Decanoyl-ACP (n-C10:0ACP) + Nicotinamide adenine dinucleotide phosphate  (cytosol)
   Genes: WP_088343117.1 or WP_088348638.1

51. Trans-2-decenoyl-ACP isomerase (T2DECAI)
   Trans-Dec-2-enoyl-[acyl-carrier protein] <-> Cis-dec-3-enoyl-[acyl-carrier protein] (n-C10:1)  (cytosol)
   Genes: WP_088342510.1 or WP_088343115.1

52. 3-oxoacyl-[acyl-carrier-protein] synthase (n-C12:1) (3OAS121), EC 2.3.1.41
   Cis-dec-3-enoyl-[acyl-carrier protein] (n-C10:1) + H+ + Malonyl-[acyl-carrier protein] -> 3-oxo-cis-dodec-5-enoyl-[acyl-carrier protein] + Acyl carrier protein + CO2  (cytosol)
   Genes: WP_088343116.1 or WP_088346161.1 or WP_088348736.1 or WP_088348817.1

53. 3-oxoacyl-[acyl-carrier-protein] reductase (n-C12:1) (3OAR121), EC 1.1.1.100
   3-oxo-cis-dodec-5-enoyl-[acyl-carrier protein] + H+ + Nicotinamide adenine dinucleotide phosphate - reduced -> (R)-3-hydroxy-cis-dodec-5-enoyl-[acyl-carrier protein] + Nicotinamide adenine dinucleotide phosphate  (cytosol)
   Genes: WP_088342573.1 or WP_088345260.1 or WP_088346589.1 or WP_088347821.1 or WP_088348014.1 or WP_088348704.1

54. 3-hydroxyacyl-[acyl-carrier-protein] dehydratase (n-C12:1) (3HAD121), EC 4.2.1.61
   (R)-3-hydroxy-cis-dodec-5-enoyl-[acyl-carrier protein] -> H2O + Trans-3-cis-5-dodecenoyl-[acyl-carrier protein]  (cytosol)
   Genes: WP_088342510.1 or WP_088343115.1

55. Enoyl-[acyl-carrier-protein] reductase (NADH) (n-C12:1) (EAR121x), EC 1.3.1.9
   H+ + Nicotinamide adenine dinucleotide - reduced + Trans-3-cis-5-dodecenoyl-[acyl-carrier protein] -> Cis-dodec-5-enoyl-[acyl-carrier protein] (n-C12:1) + Nicotinamide adenine dinucleotide  (cytosol)
   Genes: WP_088343117.1 or WP_088348638.1

56. 3-oxoacyl-[acyl-carrier-protein] synthase (n-C14:1) (3OAS141), EC 2.3.1.41
   Cis-dodec-5-enoyl-[acyl-carrier protein] (n-C12:1) + H+ + Malonyl-[acyl-carrier protein] -> 3-oxo-cis-myristol-7-eoyl-[acyl-carrier protein] + Acyl carrier protein + CO2  (cytosol)
   Genes: WP_088343116.1 or WP_088346161.1 or WP_088348736.1 or WP_088348817.1

57. 3-oxoacyl-[acyl-carrier-protein] reductase (n-C14:1) (3OAR141), EC 1.1.1.100
   3-oxo-cis-myristol-7-eoyl-[acyl-carrier protein] + H+ + Nicotinamide adenine dinucleotide phosphate - reduced -> (R)-3-hydroxy-cis-myristol-7-eoyl-[acyl-carrier protein] + Nicotinamide adenine dinucleotide phosphate  (cytosol)
   Genes: WP_088342573.1 or WP_088345260.1 or WP_088346589.1 or WP_088347821.1 or WP_088348014.1 or WP_088348704.1

58. 3-hydroxyacyl-[acyl-carrier-protein] dehydratase (n-C14:1) (3HAD141), EC 4.2.1.61
   (R)-3-hydroxy-cis-myristol-7-eoyl-[acyl-carrier protein] -> H2O + Trans-3-cis-7-myristoleoyl-[acyl-carrier protein]  (cytosol)
   Genes: WP_088342510.1 or WP_088343115.1

59. Enoyl-[acyl-carrier-protein] reductase (NADH) (n-C14:1) (EAR141x), EC 1.3.1.9
   H+ + Nicotinamide adenine dinucleotide - reduced + Trans-3-cis-7-myristoleoyl-[acyl-carrier protein] -> Nicotinamide adenine dinucleotide + Cis-tetradec-7-enoyl-[acyl-carrier protein] (n-C14:1)  (cytosol)
   Genes: WP_088343117.1 or WP_088348638.1

60. Enoyl-[acyl-carrier-protein] reductase (NADPH) (n-C14:1) (EAR141y), EC 1.3.1.10
   H+ + Nicotinamide adenine dinucleotide phosphate - reduced + Trans-3-cis-7-myristoleoyl-[acyl-carrier protein] -> Nicotinamide adenine dinucleotide phosphate + Cis-tetradec-7-enoyl-[acyl-carrier protein] (n-C14:1)  (cytosol)
   Genes: WP_088343117.1 or WP_088348638.1

61. Enoyl-[acyl-carrier-protein] reductase (NADPH) (n-C12:1) (EAR121y), EC 1.3.1.10
   H+ + Nicotinamide adenine dinucleotide phosphate - reduced + Trans-3-cis-5-dodecenoyl-[acyl-carrier protein] -> Cis-dodec-5-enoyl-[acyl-carrier protein] (n-C12:1) + Nicotinamide adenine dinucleotide phosphate  (cytosol)
   Genes: WP_088343117.1 or WP_088348638.1

62. Enoyl-[acyl-carrier-protein] reductase (NADPH) (n-C8:0) (EAR80y), EC 2.3.1.86
   H+ + Nicotinamide adenine dinucleotide phosphate - reduced + Trans-Oct-2-enoyl-[acyl-carrier protein] -> Nicotinamide adenine dinucleotide phosphate + Octanoyl-ACP (n-C8:0ACP)  (cytosol)
   Genes: WP_088343117.1 or WP_088348638.1

63. Enoyl-[acyl-carrier-protein] reductase (NADPH) (n-C6:0) (EAR60y), EC 2.3.1.86
   H+ + Nicotinamide adenine dinucleotide phosphate - reduced + Trans-Hex-2-enoyl-[acyl-carrier protein] -> Hexanoyl-ACP (n-C6:0ACP) + Nicotinamide adenine dinucleotide phosphate  (cytosol)
   Genes: WP_088343117.1 or WP_088348638.1

64. Enoyl-[acyl-carrier-protein] reductase (NADPH) (n-C4:0) (EAR40y), EC 2.3.1.86
   But-2-enoyl-[acyl-carrier protein] + H+ + Nicotinamide adenine dinucleotide phosphate - reduced -> Butyryl-ACP (n-C4:0ACP) + Nicotinamide adenine dinucleotide phosphate  (cytosol)
   Genes: WP_088343117.1 or WP_088348638.1

65. D-alanine-D-alanine ligase (reversible) (ALAALAr), EC 6.3.2.4
   2 D-Alanine + ATP <-> ADP + D-Alanyl-D-alanine + H+ + Phosphate  (cytosol)
   Genes: WP_088343446.1 or WP_088347960.1

66. UDP-N-acetylmuramoyl-L-alanyl-D-glutamyl-meso-2,6-diaminopimeloyl-D-alanyl-D-alanine synthetase (UGMDDS), EC 6.3.2.10
   D-Alanyl-D-alanine + ATP + UDP-N-acetylmuramoyl-L-alanyl-D-gamma-glutamyl-meso-2,6-diaminopimelate -> ADP + H+ + Phosphate + UDP-N-acetylmuramoyl-L-alanyl-D-glutamyl-meso-2,6-diaminopimeloyl-D-alanyl-D-alanine  (cytosol)
   Genes: WP_088343453.1

67. Phospho-N-acetylmuramoyl-pentapeptide-transferase (meso-2,6-diaminopimelate) (PAPPT3), EC 2.7.8.13
   Undecaprenyl phosphate + UDP-N-acetylmuramoyl-L-alanyl-D-glutamyl-meso-2,6-diaminopimeloyl-D-alanyl-D-alanine -> Undecaprenyl-diphospho-N-acetylmuramoyl-L-alanyl-D-glutamyl-meso-2,6-diaminopimeloyl-D-alanyl-D-alanine + UMP  (cytosol)
   Genes: WP_088343452.1

68. UDP-N-acetylglucosamine-N-acetylmuramyl-(pentapeptide)pyrophosphoryl-undecaprenol N-acetylglucosamine transferase (UAGPT3), EC 2.4.1.227
   UDP-N-acetyl-D-glucosamine + Undecaprenyl-diphospho-N-acetylmuramoyl-L-alanyl-D-glutamyl-meso-2,6-diaminopimeloyl-D-alanyl-D-alanine -> H+ + Undecaprenyl-diphospho-N-acetylmuramoyl-(N-acetylglucosamine)-L-ala-D-glu-meso-2,6-diaminopimeloyl-D-ala-D-ala + UDP  (cytosol)
   Genes: WP_088343449.1

69. Ethanolamine ammonia-lyase (ETHAAL), EC 4.3.1.7
   Ethanolamine -> Acetaldehyde + Ammonium  (cytosol)

70. Fatty-acid-CoA ligase (decanoate transport via vectoral Co-A coupling) (FACOAL100t2pp)
   ATP [cytosol] + Coenzyme A [cytosol] + Decanoate (n-C10:0) [periplasm] + H+ [periplasm] -> AMP [cytosol] + Decanoyl-CoA (n-C10:0CoA) [cytosol] + H+ [cytosol] + Diphosphate [cytosol]
   Genes: WP_088344569.1 or WP_088345245.1

71. Fatty-acid-CoA thioesterase (decanoate) (FACOAE100), EC 3.1.2.2
   Decanoyl-CoA (n-C10:0CoA) + H2O -> Coenzyme A + Decanoate (n-C10:0) + H+  (cytosol)
   Genes: WP_088342772.1

72. Fatty-acid-CoA ligase (dodecanoate transport via vectoral Co-A coupling) (FACOAL120t2pp)
   ATP [cytosol] + Coenzyme A [cytosol] + Dodecanoate (n-C12:0) [periplasm] + H+ [periplasm] -> AMP [cytosol] + Dodecanoyl-CoA (n-C12:0CoA) [cytosol] + H+ [cytosol] + Diphosphate [cytosol]
   Genes: WP_088344569.1 or WP_088345245.1

73. Fatty-acid-CoA thioesterase (dodecanoate) (FACOAE120), EC 3.1.2.2
   Dodecanoyl-CoA (n-C12:0CoA) + H2O -> Coenzyme A + Dodecanoate (n-C12:0) + H+  (cytosol)
   Genes: WP_088342772.1

74. Fatty-acid-CoA ligase (tetradecanoate transport via vectoral Co-A coupling) (FACOAL140t2pp)
   ATP [cytosol] + Coenzyme A [cytosol] + H+ [periplasm] + Tetradecanoate (n-C14:0) [periplasm] -> AMP [cytosol] + H+ [cytosol] + Diphosphate [cytosol] + Tetradecanoyl-CoA (n-C14:0CoA) [cytosol]
   Genes: WP_088344569.1 or WP_088345245.1

75. Fatty-acid-CoA thioesterase (tetradecanoate) (FACOAE140), EC 3.1.2.2
   H2O + Tetradecanoyl-CoA (n-C14:0CoA) -> Coenzyme A + H+ + Tetradecanoate (n-C14:0)  (cytosol)
   Genes: WP_088342772.1

76. Fatty-acid-CoA ligase (tetradecenoate transport via vectoral Co-A coupling) (FACOAL141t2pp)
   ATP [cytosol] + Coenzyme A [cytosol] + H+ [periplasm] + Tetradecenoate (n-C14:1) [periplasm] -> AMP [cytosol] + H+ [cytosol] + Diphosphate [cytosol] + Tetradecenoyl-CoA (n-C14:1CoA) [cytosol]
   Genes: WP_088344569.1 or WP_088345245.1

77. Fatty-acid-CoA thioesterase (tetradecenoate) (FACOAE141)
   H2O + Tetradecenoyl-CoA (n-C14:1CoA) -> Coenzyme A + H+ + Tetradecenoate (n-C14:1)  (cytosol)
   Genes: WP_088342772.1

78. Fatty-acid-CoA ligase (hexadecanoate transport via vectoral Co-A coupling) (FACOAL160t2pp)
   ATP [cytosol] + Coenzyme A [cytosol] + H+ [periplasm] + Hexadecanoate (n-C16:0) [periplasm] -> AMP [cytosol] + H+ [cytosol] + Palmitoyl-CoA (n-C16:0CoA) [cytosol] + Diphosphate [cytosol]
   Genes: WP_088344569.1 or WP_088345245.1

79. Fatty-acid-CoA thioesterase (hexadecanoate) (FACOAE160), EC 3.1.2.22
   H2O + Palmitoyl-CoA (n-C16:0CoA) -> Coenzyme A + H+ + Hexadecanoate (n-C16:0)  (cytosol)
   Genes: WP_088342772.1

80. Fatty-acid-CoA ligase (hexadecenoate transport via vectoral Co-A coupling) (FACOAL161t2pp)
   ATP [cytosol] + Coenzyme A [cytosol] + H+ [periplasm] + Hexadecenoate (n-C16:1) [periplasm] -> AMP [cytosol] + H+ [cytosol] + Hexadecenoyl-CoA (n-C16:1CoA) [cytosol] + Diphosphate [cytosol]
   Genes: WP_088344569.1 or WP_088345245.1

81. Fatty-acid-CoA thioesterase (hexadecenoate) (FACOAE161)
   H2O + Hexadecenoyl-CoA (n-C16:1CoA) -> Coenzyme A + H+ + Hexadecenoate (n-C16:1)  (cytosol)
   Genes: WP_088342772.1

82. Fatty-acid-CoA ligase (octadecanoate transport via vectoral Co-A coupling) (FACOAL180t2pp)
   ATP [cytosol] + Coenzyme A [cytosol] + H+ [periplasm] + Octadecanoate (n-C18:0) [periplasm] -> AMP [cytosol] + H+ [cytosol] + Diphosphate [cytosol] + Stearoyl-CoA (n-C18:0CoA) [cytosol]
   Genes: WP_088344569.1 or WP_088345245.1

83. Fatty-acid-CoA thioesterase (octadecanoate) (FACOAE180), EC 3.1.2.2
   H2O + Stearoyl-CoA (n-C18:0CoA) -> Coenzyme A + H+ + Octadecanoate (n-C18:0)  (cytosol)
   Genes: WP_088342772.1

84. Fatty-acid-CoA ligase (octadecenoate transport via vectoral Co-A coupling) (FACOAL181t2pp)
   ATP [cytosol] + Coenzyme A [cytosol] + H+ [periplasm] + Octadecenoate (n-C18:1) [periplasm] -> AMP [cytosol] + H+ [cytosol] + Octadecenoyl-CoA (n-C18:1CoA) [cytosol] + Diphosphate [cytosol]
   Genes: WP_088344569.1 or WP_088345245.1

85. Fatty-acid-CoA thioesterase (octadecenoate) (FACOAE181)
   H2O + Octadecenoyl-CoA (n-C18:1CoA) -> Coenzyme A + H+ + Octadecenoate (n-C18:1)  (cytosol)
   Genes: WP_088342772.1

86. Fatty-acid-CoA ligase (hexanoate transport via vectoral Co-A coupling) (FACOAL60t2pp)
   ATP [cytosol] + Coenzyme A [cytosol] + H+ [periplasm] + Hexanoate (n-C6:0) [periplasm] -> AMP [cytosol] + H+ [cytosol] + Hexanoyl-CoA (n-C6:0CoA) [cytosol] + Diphosphate [cytosol]
   Genes: WP_088344569.1 or WP_088345245.1

87. Fatty-acid-CoA thioesterase (hexanoate) (FACOAE60)
   H2O + Hexanoyl-CoA (n-C6:0CoA) -> Coenzyme A + H+ + Hexanoate (n-C6:0)  (cytosol)
   Genes: WP_088342772.1

88. Fatty-acid-CoA ligase (octanoate transport via vectoral Co-A coupling) (FACOAL80t2pp)
   ATP [cytosol] + Coenzyme A [cytosol] + H+ [periplasm] + Octanoate (n-C8:0) [periplasm] -> AMP [cytosol] + H+ [cytosol] + Octanoyl-CoA (n-C8:0CoA) [cytosol] + Diphosphate [cytosol]
   Genes: WP_088344569.1 or WP_088345245.1

89. Fatty-acid-CoA thioesterase (octanoate) (FACOAE80)
   H2O + Octanoyl-CoA (n-C8:0CoA) -> Coenzyme A + H+ + Octanoate (n-C8:0)  (cytosol)
   Genes: WP_088342772.1

90. Glucosamine-1-phosphate N-acetyltransferase (G1PACT), EC 2.3.1.157
   Acetyl-CoA + D-Glucosamine 1-phosphate -> N-Acetyl-D-glucosamine 1-phosphate + Coenzyme A + H+  (cytosol)
   Genes: WP_088343094.1

91. UDP-N-acetylglucosamine diphosphorylase (UAGDP), EC 2.7.7.23
   N-Acetyl-D-glucosamine 1-phosphate + H+ + UTP -> Diphosphate + UDP-N-acetyl-D-glucosamine  (cytosol)
   Genes: WP_088343094.1

92. UDP-N-acetylglucosamine 1-carboxyvinyltransferase (UAGCVT), EC 2.5.1.7
   Phosphoenolpyruvate + UDP-N-acetyl-D-glucosamine -> Phosphate + UDP-N-acetyl-3-O-(1-carboxyvinyl)-D-glucosamine  (cytosol)
   Genes: WP_088348294.1

93. UDP-N-acetylenolpyruvoylglucosamine reductase (UAPGR), EC 1.3.1.98
   H+ + Nicotinamide adenine dinucleotide phosphate - reduced + UDP-N-acetyl-3-O-(1-carboxyvinyl)-D-glucosamine -> Nicotinamide adenine dinucleotide phosphate + UDP-N-acetylmuramate  (cytosol)
   Genes: WP_088343447.1

94. UDP-N-acetylmuramoyl-L-alanine synthetase (UAMAS), EC 6.3.2.8
   L-Alanine + ATP + UDP-N-acetylmuramate -> ADP + H+ + Phosphate + UDP-N-acetylmuramoyl-L-alanine  (cytosol)
   Genes: WP_088343448.1

95. UDP-N-acetylmuramoyl-L-alanyl-D-glutamate synthetase (UAMAGS), EC 6.3.2.9
   ATP + D-Glutamate + UDP-N-acetylmuramoyl-L-alanine -> ADP + H+ + Phosphate + UDP-N-acetylmuramoyl-L-alanyl-D-glutamate  (cytosol)
   Genes: WP_088343451.1

96. UDP-N-acetylmuramoyl-L-alanyl-D-glutamyl-meso-2,6-diaminopimelate synthetase (UAAGDS), EC 6.3.2.13
   Meso-2,6-Diaminoheptanedioate + ATP + UDP-N-acetylmuramoyl-L-alanyl-D-glutamate -> ADP + H+ + Phosphate + UDP-N-acetylmuramoyl-L-alanyl-D-gamma-glutamyl-meso-2,6-diaminopimelate  (cytosol)
   Genes: WP_088343494.1

97. Alpha-D-glucose cytidylyltransferase (G1PCTYT), EC 2.7.7.33
   CTP + D-Glucose 1-phosphate + H+ <-> Diphosphate + CDP-glucose  (cytosol)
   Genes: WP_088347393.1

98. CDP glucose 4 6 dehydratase (CDPGLC46DH), EC 4.2.1.45
   CDP-glucose -> H2O + CDP-4-dehydro-6-deoxy-D-glucose  (cytosol)

99. CDP 4 dehydro 6 deoxyglucose reductase (CDP4D6DGLCRx)
   H+ + Nicotinamide adenine dinucleotide - reduced + CDP-4-dehydro-6-deoxy-D-glucose -> H2O + Nicotinamide adenine dinucleotide + CDP-4-dehydro-3-6-dideoxy-D-glucose  (cytosol)

100. CDP abequose synthase (CDPABEQS)
   H+ + Nicotinamide adenine dinucleotide - reduced + CDP-4-dehydro-3-6-dideoxy-D-glucose -> Nicotinamide adenine dinucleotide + CDP-abequose  (cytosol)

101. Glucose-1-phosphate thymidylyltransferase (G1PTT), EC 2.7.7.24
   DTTP + D-Glucose 1-phosphate + H+ -> DTDPglucose + Diphosphate  (cytosol)
   Genes: WP_088345772.1 or WP_088347393.1 or WP_088348311.1

102. DTDPglucose 4,6-dehydratase (TDPGDH), EC 4.2.1.46
   DTDPglucose -> DTDP-4-dehydro-6-deoxy-D-glucose + H2O  (cytosol)
   Genes: WP_088347150.1 or WP_088348480.1

103. DTDP-4-dehydrorhamnose 3,5-epimerase (TDPDRE), EC 5.1.3.13
   DTDP-4-dehydro-6-deoxy-D-glucose -> DTDP-4-dehydro-6-deoxy-L-mannose  (cytosol)
   Genes: WP_088345513.1 or WP_088345778.1 or WP_088348313.1

104. DTDP-4-dehydrorhamnose reductase (TDPDRR), EC 1.1.1.133
   DTDP-4-dehydro-6-deoxy-L-mannose + H+ + Nicotinamide adenine dinucleotide phosphate - reduced -> DTDP-L-rhamnose + Nicotinamide adenine dinucleotide phosphate  (cytosol)
   Genes: WP_088345774.1

105. UTP-glucose-1-phosphate uridylyltransferase (irreversible) (GALUi), EC 2.7.7.9
   D-Glucose 1-phosphate + H+ + UTP -> Diphosphate + UDPglucose  (cytosol)
   Genes: WP_088345533.1

106. Glutamine-fructose-6-phosphate transaminase (GF6PTA), EC 2.6.1.16
   D-Fructose 6-phosphate + L-Glutamine -> D-Glucosamine 6-phosphate + L-Glutamate  (cytosol)
   Genes: WP_088343093.1 or WP_088344188.1

107. Phosphoglucosamine mutase (PGAMT), EC 5.4.2.10
   D-Glucosamine 1-phosphate <-> D-Glucosamine 6-phosphate  (cytosol)
   Genes: WP_088345890.1

108. Glutamate racemase (GLUR), EC 5.1.1.3
   D-Glutamate <-> L-Glutamate  (cytosol)
   Genes: WP_088343023.1

109. Murein D,D-carboxypeptidase (murein5px4p) (periplasm) (MDDCP1ex), EC 3.4.16.4
   H2O + Two disacharide linked murein units, pentapeptide crosslinked tetrapeptide (A2pm->D-ala) (middle of chain) -> D-Alanine + Two disacharide linked murein units, tetrapeptide corsslinked tetrapeptide (A2pm->D-ala) (middle of chain)  (extracellular space)
   Genes: WP_088346617.1

110. Murein D,D-carboxypeptidase (murein5px4px4p) (periplasm) (MDDCP2ex), EC 3.4.16.4
   H2O + Three disacharide linked murein units (pentapeptide crosslinked tetrapeptide (A2pm->D-ala) tetrapeptide corsslinked tetrapeptide (A2pm->D-ala)) (middle of chain) -> D-Alanine + Three disacharide linked murein units (tetrapeptide crosslinked tetrapeptide (A2pm->D-ala) & tetrapeptide corsslinked tetrapeptide (A2pm->D-ala)) (middle of chain)  (extracellular space)
   Genes: WP_088346617.1

111. Murein D,D-carboxypeptidase (murein5p5p) (periplasm) (MDDCP3ex), EC 3.4.16.4
   H2O + Two linked disacharide pentapeptide murein units (uncrosslinked, middle of chain) -> D-Alanine + Two linked disacharide pentapeptide and tetrapeptide murein units (uncrosslinked, middle of chain)  (extracellular space)
   Genes: WP_088346617.1

112. Murein D,D-carboxypeptidase (murein5p4p) (periplasm) (MDDCP4ex), EC 3.4.16.4
   H2O + Two linked disacharide pentapeptide and tetrapeptide murein units (uncrosslinked, middle of chain) -> D-Alanine + Two linked disacharide tetrapeptide murein units (uncrosslinked, middle of chain)  (extracellular space)
   Genes: WP_088346617.1

113. Murein D,D-carboxypeptidase (murein5p3p) (periplasm) (MDDCP5ex), EC 3.4.16.4
   H2O + Two linked disacharide pentapeptide and tripeptide murein units (uncrosslinked, middle of chain) -> D-Alanine + Two linked disacharide tetrapeptide and tripeptide murein units (uncrosslinked, middle of chain)  (extracellular space)
   Genes: WP_088346617.1

114. Myo-inositol 1-phosphatase (MI1PP), EC 3.1.3.25
   H2O + 1D-myo-Inositol 1-phosphate -> Myo-Inositol + Phosphate  (cytosol)
   Genes: WP_088342764.1 or WP_088343472.1 or WP_088343530.1

115. O-antigen Acetyl-Transferase (OACT)
   Acetyl-CoA + Undecaprenyl diphosphate galactose-rhamnose-mannose-abequose -> Coenzyme A + Undecaprenyl diphosphate galactose-rhamnose-mannose-abequose-acetyl  (cytosol)

116. Undecaprenyl-diphosphatase (UDCPDP)
   H2O + Undecaprenyl diphosphate -> H+ + Phosphate + Undecaprenyl phosphate  (cytosol)
   Genes: WP_088343585.1

117. GDP-mannose phyrophosphatase (GDPMNP), EC 3.6.1.21
   GDP-D-mannose + H2O -> GMP + 2 H+ + D-Mannose 1-phosphate  (cytosol)

118. Mannose-1-phosphate guanylyltransferase (GDP) (MAN1PT2), EC 2.7.7.22
   GDP + H+ + D-Mannose 1-phosphate -> GDP-D-mannose + Phosphate  (cytosol)
   Genes: WP_088342797.1 or WP_088342832.1